A KEGG organism pathway
Organism: Stenotrophomonas maltophilia D457 (Prokaryotes > Bacteria > other Gammaproteobacteria > Stenotrophomonas)
Genes are placed on KEGG's reference pathway by orthology. The organism may not use every step.

## Reaction sequence 1 (genes listed for only part of it)
(1) Sulfur-carrier protein => Adenylyl-[sulfur-carrier protein]. Reaction R07459. No gene is listed for this step.
(2) Adenylyl-[sulfur-carrier protein] => Thiocarboxy-[sulfur-carrier protein]. Reaction R07461. No gene is listed for this step.
(3) New starting compound: L-Tyrosine => Iminoglycine. Reaction R10246. No gene is listed for this step.
(4) 1-Deoxy-D-xylulose 5-phosphate + Iminoglycine + Thiocarboxy-[sulfur-carrier protein] => 2-[(2R,5Z)-2-Carboxy-4-methylthiazol-5(2H)-ylidene]ethyl phosphate. 1-Deoxy-D-xylulose 5-phosphate + Iminoglycine + Thiocarboxy-[sulfur-carrier protein] <=> 2-[(2R,5Z)-2-Carboxy-4-methylthiazol-5(2H)-ylidene]ethyl phosphate + Sulfur-carrier protein + 2 H2O (R10247, EC 2.8.1.10). Catalysed by thiazole synthase: thiG (SMD_3378).
(5) 2-[(2R,5Z)-2-Carboxy-4-methylthiazol-5(2H)-ylidene]ethyl phosphate => 2-(2-Carboxy-4-methylthiazol-5-yl)ethyl phosphate. Reaction R09977. No gene is listed for this step.
(6) New starting compound: Aminoimidazole ribotide => 4-Amino-2-methyl-5-(phosphooxymethyl)pyrimidine. Aminoimidazole ribotide + S-Adenosyl-L-methionine <=> 4-Amino-2-methyl-5-(phosphooxymethyl)pyrimidine + 5'-Deoxyadenosine + L-Methionine + Formate + CO (R03472, EC 4.1.99.17). Catalysed by phosphomethylpyrimidine synthase: thiC (SMD_3512).
(7) 4-Amino-2-methyl-5-(phosphooxymethyl)pyrimidine => 4-Amino-5-hydroxymethyl-2-methylpyrimidine diphosphate. ATP + 4-Amino-2-methyl-5-(phosphooxymethyl)pyrimidine <=> ADP + 4-Amino-5-hydroxymethyl-2-methylpyrimidine diphosphate (R04509, EC 2.7.4.7). Catalysed by hydroxymethylpyrimidine/phosphomethylpyrimidine kinase: thiD (SMD_1703).
(8) 4-Amino-5-hydroxymethyl-2-methylpyrimidine diphosphate + 2-(2-Carboxy-4-methylthiazol-5-yl)ethyl phosphate => Thiamin monophosphate. 4-Amino-5-hydroxymethyl-2-methylpyrimidine diphosphate + 2-(2-Carboxy-4-methylthiazol-5-yl)ethyl phosphate <=> Thiamin monophosphate + Diphosphate + CO2 (R10712, EC 2.5.1.3). Catalysed by thiamine-phosphate pyrophosphorylase: thiE (SMD_3473).
(9) Thiamin monophosphate => Thiamin diphosphate. ATP + Thiamin monophosphate <=> ADP + Thiamin diphosphate (R00617, EC 2.7.4.16). Catalysed by thiamine-monophosphate kinase: thiL (SMD_0619).

## Reaction sequence 2 (genes listed for only part of it)
(1) 5-(2-Hydroxyethyl)-4-methylthiazole => 4-Methyl-5-(2-phosphooxyethyl)thiazole. Reaction R04448. No gene is listed for this step.
(2) New starting compound: 4-Amino-5-hydroxymethyl-2-methylpyrimidine => 4-Amino-2-methyl-5-(phosphooxymethyl)pyrimidine. ATP + 4-Amino-5-hydroxymethyl-2-methylpyrimidine <=> ADP + 4-Amino-2-methyl-5-(phosphooxymethyl)pyrimidine (R03471, EC 2.7.1.49). Catalysed by hydroxymethylpyrimidine/phosphomethylpyrimidine kinase: thiD.
(3) 4-Amino-2-methyl-5-(phosphooxymethyl)pyrimidine => 4-Amino-5-hydroxymethyl-2-methylpyrimidine diphosphate. Reaction R04509 (thiD), as in step 7 of reaction sequence 1.
(4) 4-Amino-5-hydroxymethyl-2-methylpyrimidine diphosphate + 4-Methyl-5-(2-phosphooxyethyl)thiazole => Thiamin monophosphate. 4-Amino-5-hydroxymethyl-2-methylpyrimidine diphosphate + 4-Methyl-5-(2-phosphooxyethyl)thiazole <=> Diphosphate + Thiamin monophosphate (R03223, EC 2.5.1.3). Catalysed by thiamine-phosphate pyrophosphorylase: thiE.

## Further reactions
  Thiamin monophosphate => Thiamine. Thiamin monophosphate + H2O <=> Thiamine + Orthophosphate (R02135, EC 3.1.3.1, 3.1.3.100). Catalysed by alkaline phosphatase: phoA (SMD_3044); ribosome biogenesis GTPase / thiamine phosphate phosphatase: engC (SMD_3554).
  Thiamin diphosphate => Thiamin monophosphate. Thiamin diphosphate + H2O <=> Thiamin monophosphate + Orthophosphate (R00615, EC 3.6.1.-). Catalysed by ribosome biogenesis GTPase / thiamine phosphate phosphatase: engC.
  Thiamin diphosphate => Thiamin triphosphate. Thiamin diphosphate + ADP <=> Thiamin triphosphate + AMP (R11319, EC 2.7.4.3). Catalysed by adenylate kinase: adk (SMD_3489).
  D-Glyceraldehyde 3-phosphate + Pyruvate => 1-Deoxy-D-xylulose 5-phosphate. Pyruvate + D-Glyceraldehyde 3-phosphate <=> 1-Deoxy-D-xylulose 5-phosphate + CO2 (R05636, EC 2.2.1.7). Catalysed by 1-deoxy-D-xylulose-5-phosphate synthase: dxs (SMD_2922).

This pathway is Thiamine metabolism - Stenotrophomonas maltophilia D457.
KEGG pathway smz00730
Class: Metabolism > Metabolism of cofactors and vitamins
